Gut microbiome atlas model msp_1107, a genome-scale metabolic model of [Bacteroides] sp. CAG:1060 (metagenomic species pangenome msp_1107): subsystems with one or two reactions
The model file names no subsystems; reactions are grouped by the subsystem or pathway that their identifiers have in BiGG, VMH, KEGG or MetaCyc, so a group may be only a fragment of its pathway.

(aminomethyl)phosphonate degradation
- H2O + PPi => 2 Phosphate + 2 H+ in the cytosol. Pyrophosphate phosphohydrolase (EC 3.6.1.1), no gene assigned.

Tropane, piperidine and pyridine alkaloid biosynthesis
- 2 Putrescine <=> NH3 + Homospermidine in the cytosol. Putrescine:putrescine 4-aminobutyltransferase (ammonia-forming) (EC 2.5.1.44), no gene assigned.

nylon-6 oligomer degradation
- H2O + N-(6-Aminohexanoyl)-6-aminohexanoate <=> 2 Epsilcapramine in the cytosol. N-(6-Aminohexanoyl)-6-aminohexanoate amidohydrolase (EC 3.5.1.46), no gene assigned.

pyruvate fermentation to acetate and lactate I
- NAD + CoA + Pyruvate => NADH + CO2 + Acetyl-CoA in the cytosol. pyruvate:NAD+ 2-oxidoreductase (CoA-acetylating) (EC 1.2.4.1, 1.8.1.4, 2.3.1.12, 1.2.1.51), no gene assigned.

glucose and glucose-1-phosphate degradation
- H2O + Glucose-1-phosphate => Phosphate + D-Glucose + H+ in the cytosol. D-Glucose-1-phosphate phosphohydrolase (EC 3.1.3.10), no gene assigned.

D-Alanine metabolism
- L-Alanine <=> D-Alanine in the cytosol. L-Alanine racemase (EC 5.1.1.1), no gene assigned.
- ATP + 2 D-Alanine => ADP + Phosphate + H+ + Ala-Ala in the cytosol. D-AlanineD-Alanine ligase (ADP-forming) (EC 6.3.2.4), no gene assigned.

superpathway of chorismate metabolism
- H2O + GTP => Formate + H+ + 7,8-Dihydroneopterin 3'-triphosphate in the cytosol. GTP 7,8-8,9-dihydrolase (EC 3.5.4.16), no gene assigned.

Glutathione metabolism
- H2O + GSH <=> L-Glutamate + Cys-Gly in the cytosol. glutathione hydralase (periplasmic) (EC 2.3.2.2, 3.4.11.4), no gene assigned.
- H2O + Cys-Gly <=> Glycine + L-Cysteine in the cytosol. membrane alanyl aminopeptidase (EC 3.4.11.2, 3.4.11.1, 3.4.11.23, 3.4.13.3), no gene assigned.

S-methyl-5-thio-alpha-D-ribose 1-phosphate degradation II
- MTTL + O-Acetyl-L-homoserine => Acetate + L-Methionine + H+ in the cytosol. O-Acetyl-L-homoserine acetate-lyase (adding methanethiol) (EC 2.5.1.49, 4.2.99.10), no gene assigned.

Ubiquinone and other terpenoid-quinone biosynthesis
- 2-Oxoglutarate + L-Tyrosine <=> L-Glutamate + p-hydroxyphenylpyruvate in the cytosol. L-Tyrosine:2-oxoglutarate aminotransferase (EC 2.6.1.1, 2.6.1.1, 2.6.1.9, 2.6.1.5, 2.6.1.57, 2.6.1.9), no gene assigned.
- 1-4-Dihydroxy-2-naphthoate + Phytyl diphosphate => CO2 + PPi + H+ + Demethylphylloquinone in the cytosol. rxn04673 (EC 2.5.1.-), no gene assigned.

guaiacol biosynthesis
- S-Adenosyl-L-methionine + Catechol => S-Adenosyl-homocysteine + H+ + Guaiacol in the cytosol. S-Adenosyl-L-methionine:catechol O-methyltransferase (EC 2.1.1.6), no gene assigned.

beta-Alanine metabolism
- H2O + NAD + 3-Aminopropanal => NADH + 2 H+ + beta-Alanine in the cytosol. beta-Aminopropion aldehyde:NAD+ oxidoreductase (EC 1.2.1.3), no gene assigned.
- Acrylyl-CoA + FADH2 => FAD + Propionyl-CoA in the cytosol. Propanoyl-CoA:(acceptor) 2,3-oxidoreductase (EC 1.3.99.3), no gene assigned.

glycerol degradation V
- Phosphoenolpyruvate + Glycerone => Pyruvate + Glycerone-phosphate in the cytosol. Phosphoenolpyruvate:glycerone phosphotransferase (EC 2.7.1.121), no gene assigned.

Carbon fixation in photosynthetic organisms
- D-fructose-6-phosphate + Glyceraldehyde3-phosphate <=> D-Xylulose5-phosphate + D-Erythrose4-phosphate in the cytosol. D-Fructose 6-phosphate:D-glyceraldehyde-3-phosphate glycolaldehyde (EC 2.2.1.1), no gene assigned.
- Sedoheptulose 1,7-bisphosphate <=> Glycerone-phosphate + D-Erythrose4-phosphate in the cytosol. Sedoheptulose 1,7-bisphosphate D-glyceraldehyde-3-phosphate-lyase (EC 4.1.2.13), no gene assigned.

Toluene degradation
- H2O + NAD + p-Hydroxybenzaldehyde => NADH + 2 H+ + 4-Hydroxybenzoate in the cytosol. 4-hydroxybenzaldehyde:NAD+ oxidoreductase (EC 1.2.1.28, 1.2.1.64, 1.2.1.67), no gene assigned.

Synthesis and degradation of ketone bodies
- HMG-CoA <=> Acetyl-CoA + Acetoacetate in the cytosol. (S)-3-Hydroxy-3-methylglutaryl-CoA acetoacetate-lyase (EC 4.1.3.4), no gene assigned.

Biosynthesis of siderophore group nonribosomal peptides
- NAD + 2,3-Dihydroxy-2,3-dihydrobenzoate => NADH + H+ + 2,3-Dihydroxybenzoate in the cytosol. 2,3-dihydro-2,3-dihydroxybenzoate:NAD+ oxidoreductase (EC 1.3.1.28), no gene assigned.

succinoglycan biosynthesis
- UDP-galactose + Undecaprenylphosphate <=> UMP + alpha-D-Galactosyl-diphosphoundecaprenol in the cytosol. UDP galactose:undecaprenyl-phosphate galactose phosphotransferase (EC 2.7.8.6), no gene assigned.

L-idonate degradation
- NADH + H+ + 5-Dehydrogluconate => NAD + GLCN in the cytosol. D-Gluconate:NAD+ 5-oxidoreductase (EC 1.1.1.69), no gene assigned.
- NADPH + H+ + 5-Dehydrogluconate => NADP + GLCN in the cytosol. D-Gluconate:NADP+ 5-oxidoreductase (EC 1.1.1.69), no gene assigned.

sedoheptulose bisphosphate bypass
- ATP + Sedoheptulose7-phosphate => ADP + Sedoheptulose 1,7-bisphosphate in the cytosol. ATP:Sedoheptulose 7-phosphate 1-phosphotransferase (EC 2.7.1.11), no gene assigned.

homospermidine biosynthesis
- Putrescine + Spermidine <=> 1,3-Propanediamine + Homospermidine in the cytosol. Spermidine:putrescine 4-aminobutyltransferase (EC 2.5.1.45, 2.5.1.44), no gene assigned.

L-lysine biosynthesis I
- Pyruvate + L-Aspartate4-semialdehyde => 2 H2O + H+ + Dihydrodipicolinate in the cytosol. L-Aspartate-4-semialdehyde hydro-lyase (adding pyruvate and (EC 4.2.1.52), no gene assigned.

Cyanoamino acid metabolism
- H2O + (R)-Amygdalin => D-Glucose + (R)-Prunasin in the cytosol. amygdalin beta-glucosidase (EC 3.2.1.117), no gene assigned.
- H2O + (R)-Prunasin => D-Glucose + Mandelonitrile in the cytosol. (R)-Prunasin beta-D-glucohydrolase (EC 3.2.1.118), no gene assigned.

Tryptophan metabolism
- H2O + NAD + Indoleacetaldehyde => NADH + 2 H+ + Indoleacetate in the cytosol. Indole-3-acetaldehyde:NAD+ oxidoreductase (EC 1.2.1.3), no gene assigned.
- H2O + NAD + 5-Hydroxyindoleacetaldehyde => NADH + 2 H+ + 5-Hydroxyindoleacetate in the cytosol. 5-Hydroxyindoleacetaldehyde:NAD+ oxidoreductase (EC 1.2.1.3), no gene assigned.

glycocholate metabolism (bacteria)
- NADH + H+ + 3alpha,12alpha-Dihydroxy-7-oxo-5beta-cholanate => NAD + Cholate in the cytosol. 3alpha,7alpha,12alpha-Trihydroxy-5beta-cholanate:NAD+ (EC 1.1.1.159), no gene assigned.

Ascorbate and aldarate metabolism
- 2 H2O + NAD + Glucurone => NADH + 3 H+ + D-Glucarate in the cytosol. D-Glucuronolactone:NAD+ oxidoreductase (EC 1.2.1.3), no gene assigned.
- H2O + L-Galactose 1-phosphate => Phosphate + H+ + L-Galactose in the cytosol. rxn07489 (EC 3.1.3.-), no gene assigned.

D-Arginine and D-ornithine metabolism
- H2O + NADP + 2,4-Diaminopentanoate <=> NADPH + NH3 + H+ + 2-Amino-4-oxopentanoate in the cytosol. D-threo-2,4-diaminopentanoate:NADP+ oxidoreductase(phosphorylating) (EC 1.2.1.12, 1.4.1.12), no gene assigned.

lactose degradation II
- H2O + 3-Ketolactose => beta-D-Glucose + 3-Keto-beta-D-galactose in the cytosol. 3-Ketolactose galactohydrolase (EC 3.2.1.23), no gene assigned.

Selenocompound metabolism
- H2O + Selenocystathionine => NH3 + Pyruvate + Selenohomocysteine in the cytosol. Selenocystathionine L-homocysteine-lyase (deaminating) (EC 4.4.1.8), no gene assigned.
- 3 NADPH + 3 H+ + Selenite => 3 H2O + 3 NADP + Selenide in the cytosol. Hydrogen selenide:NADP+ oxidoreductase (EC 1.8.1.-), no gene assigned.

Phenylpropanoid biosynthesis
- H2O + beta-D-Glucosyl-2-coumarinate => D-Glucose + 2-Coumarinate in the cytosol. beta-D-Glucosyl-2-coumarinate glucohydrolase (EC 3.2.1.21), no gene assigned.
- S-Adenosyl-L-methionine + 5-Hydroxyferuloyl-CoA <=> S-Adenosyl-homocysteine + H+ + Sinapoyl-CoA in the cytosol. S-adenosyl-L-methionine:caffeoyl-CoA 3-O-methyltransferase (EC 2.1.1.104), no gene assigned.

Valine, leucine and isoleucine biosynthesis
- 2,3-Dihydroxy-3-methylvalerate => H2O + 3MOP in the cytosol. (R)-2,3-Dihydroxy-3-methylpentanoate hydro-lyase (EC 4.2.1.9), no gene assigned.

Styrene degradation
- H2O + 2-Hydroxy-6-oxoocta-2,4,7-trienoate => H+ + Acrylate + Oxopent-4-enoate in the cytosol. 2-Hydroxy-6-oxoocta-2,4,7-trienoate formylhydrolase (EC 3.7.1.9), no gene assigned.

Dioxin degradation
- H2O + 2-Hydroxy-6-oxo-(2'-aminophenyl)-hexa-2,4-dienoate => H+ + Anthranilate + Oxopent-4-enoate in the cytosol. 2-Hydroxy-6-oxo-(2'-aminophenyl)-hexa-2,4-dienoate benzoylhydrolase (EC 3.7.1.-), no gene assigned.

poly(ribitol phosphate) wall teichoic acid biosynthesis I (B. subtilis)
- UDP-N-acetyl-D-mannosamine + Undecaprenyl diphospho N-acetyl-glucosamine <=> UDP + N-Acetyl-beta-D-mannosaminyl-1,4-N-acetyl-D- glucosaminyldiphosphoundecaprenol in the cytosol. UDP-N-acetyl-D-mannosamine:N-acetyl-beta-D- (EC 2.4.1.187), no gene assigned.

acetyl-CoA fermentation to butanoate II
- NADPH + H+ + Acetoacetyl-CoA => NADP + 3-Hydroxybutanoyl-CoA in the cytosol. (S)-3-Hydroxybutanoyl-CoA:NADP+ oxidoreductase (EC 1.1.1.157), no gene assigned.

Butirosin and neomycin biosynthesis
- NADH + FMN + H+ => NAD + FMNH2 in the cytosol. FMNH2:NAD+ oxidoreductase (EC 1.5.1.29), no gene assigned.
- NADPH + FMN + H+ => NADP + FMNH2 in the cytosol. FMNH2:NADP+ oxidoreductase (EC 1.5.1.29), no gene assigned.

Xylene degradation
- H2O + 2-Hydroxy-5-methyl-cis,cis-muconic semialdehyde => Formate + H+ + 2-Hydroxy-cis-hex-2,4-dienoate in the cytosol. 2-Hydroxy-5-methyl-cis,cis-muconic-semialdehyde formylhydrolase (EC 3.7.1.9), no gene assigned.

Limonene and pinene degradation
- H2O + NAD + Perillaldehyde => NADH + 2 H+ + Perillic acid in the cytosol. Aldehyde:NAD+ oxidoreductase (EC 1.2.1.3), no gene assigned.

Biosynthesis of ansamycins
- ribose-5-phosphate + Aminofructose 6-phosphate => Sedoheptulose7-phosphate + Iminoerythrose 4-phosphate in the cytosol. sedoheptulose-7-phosphate:D-glyceraldehyde-3-phosphate (EC 2.2.1.1), no gene assigned.

colanic acid building blocks biosynthesis
- GDP-4-dehydro-D-rhamnose <=> GDP-4-keto-6-L-deoxygalactose in the cytosol. rxn04865 (EC 1.1.1.271), no gene assigned.

Metabolism of xenobiotics by cytochrome P450
- NAD + Chloral hydrate => NADH + 2 H+ + Trichloroacetate in the cytosol. Chloral:NAD(P)+ oxidoreductase (EC 1.2.1.5), no gene assigned.

long-chain fatty acid activation
- ATP + CoA + H+ + Myristic acid => PPi + AMP + Myristoyl-CoA in the cytosol. fatty-acid--CoA ligase (tetradecanoate) (EC 6.2.1.3), no gene assigned.

N-Glycan biosynthesis
- GDP-mannose + Dolichyl phosphate <=> GDP + Dolichyl phosphate D-mannose in the cytosol. GDPmannose:dolichyl-phosphate O-beta-D-mannosyltransferase (EC 2.4.1.83), no gene assigned.

S-adenosyl-L-methionine cycle I
- S-Ribosylhomocysteine => Homocysteine + 4-5-dihydroxy-2-3-pentanedione in the cytosol. S-(5-deoxy-D-ribos-5-yl)-L-homocysteine homocysteine-lyase (EC 4.4.1.21), no gene assigned.

Ether lipid metabolism
- Acyl-CoA + 1-Alkyl-sn-glycero-3-phosphate => CoA + 2-Acyl-1-alkyl-sn-glycero-3-phosphate in the cytosol. Acetyl-CoA:1-alkyl-sn-glycero-3-phosphate 2-O-acetyltransferase (EC 2.3.1.51), no gene assigned.

Glycosphingolipid biosynthesis - ganglio series
- H2O + GM2 => N-Acetyl-D-chondrosamine + GM3 in the cytosol. N-Acetyl-D-galactosaminyl-(N-acetylneuraminyl)-D-galactosyl-D- (EC 3.2.1.52), no gene assigned.

UREA CYCLE
- 2 ATP + NH3 + H2CO3 => 2 ADP + Phosphate + H+ + Carbamoylphosphate in the cytosol. rxn07456 (EC 6.3.5.5), no gene assigned.

Biosynthesis of unsaturated fatty acids
- NADPH + H+ + 3-Oxostearoyl-CoA => NADP + 3-Hydroxystearoyl-CoA in the cytosol. rxn07573 (EC 1.1.1.-), no gene assigned.

Lipoic acid metabolism
- ATP + H+ + Lipoate <=> PPi + Lipoyl-AMP in the cytosol. ATP:lipoate adenylyltransferase (EC 2.7.7.63), no gene assigned.
- Lipoyl-AMP + Apoprotein => AMP + H+ + Protein N6-(lipoyl)lysine in the cytosol. rxn07585 (EC 2.7.7.63), no gene assigned.

superpathway of cytosolic glycolysis (plants), pyruvate dehydrogenase and TCA cycle
- NAD + CoA + 2-Oxoglutarate => NADH + CO2 + Succinyl-CoA in the cytosol. 2-Oxogluterate dehydrogenase (EC 1.2.4.2, 1.8.1.4, 2.3.1.61), no gene assigned.

superpathway of fatty acid biosynthesis II (plant)
- NADH + H+ + (2E)-Hexadecenoyl-[acp] => NAD + Palmitoyl-ACP in the cytosol. enoyl-[acyl-carrier-protein] reductase (NADH) (n-C16:0) (EC 1.3.1.9), no gene assigned.
- H2O + Palmitoyl-ACP => H+ + Palmitate + ACP in the cytosol. fatty-acyl-ACP hydrolase (EC 3.1.2.14), no gene assigned.

palmitate biosynthesis I (animals and fungi)
- NADPH + H+ + (2E)-Hexadecenoyl-[acp] => NADP + Palmitoyl-ACP in the cytosol. enoyl-[acyl-carrier-protein] reductase (NADPH) (n-C16:0) (EC 1.3.1.10), no gene assigned.

spermine and spermidine degradation I
- Acetyl-CoA + Spermidine => CoA + H+ + N1-Acetylspermidine in the cytosol. Spermidine acetyltransferase (EC 2.3.1.57), no gene assigned.

superpathway of phospholipid biosynthesis I (bacteria)
- Glycerol-3-phosphate + strcoa => CoA + 1-octadecanoyl-sn-glycerol 3-phosphate in the cytosol. stearoyl-glycerol-3-phosphate O-acyltransferase (EC 2.3.1.15), no gene assigned.

Flavone and flavonol biosynthesis
- H2O + Luteolin 7-O-[beta-D-glucuronosyl-(1->2)-beta-D-glucuronide]-4'-O-beta-D- glucuronide => Glucuronate + Luteolin 7-O-beta-D-diglucuronide in the cytosol. beta-D-glucuronoside glucuronosohydrolase (EC 3.2.1.31), no gene assigned.

Retinol metabolism
- NADPH + H+ + Retinal => NADP + Retinol in the cytosol. retinol: NADP+ oxidoreductase (EC 1.1.1.-, 1.1.1.300), no gene assigned.
- NADP + 9-cis-Retinol <=> NADPH + H+ + 9-cis-Retinal in the cytosol. rxn11894 (EC 1.1.1.-), no gene assigned.

sulfide oxidation III (persulfide dioxygenase)
- H2O + O2 + S-Sulfanylglutathione => GSH + Sulfite in the cytosol. S-sulfanylglutathione:oxygen oxidoreductase (EC 1.13.11.18), no gene assigned.

ATP biosynthesis
- ADP [cytosol] + Phosphate [cytosol] + 4 H+ [extracellularC] => H2O [cytosol] + ATP [cytosol] + 3 H+ [cytosol]. ATP synthase (four protons for one ATP) (periplasm) (EC 3.6.3.14, 7.1.2.2), no gene assigned.

L-leucine degradation I
- ADP + Phosphate + Isovaleryl-CoA => ATP + CoA + Isovaleric acid in the cytosol. 4-Methyl-2-oxopentanoate:NAD+ oxidoreductase (EC 1.2.1.25), no gene assigned.